One subsystem of SRR9220011.asm1 (Gibbons-Lab/2021_microbiome_course_data), a genome-scale metabolic model of an organism or community that the file does not name: 161 reactions and 29 genes.
The model file names no subsystems; reactions are grouped by the subsystem or pathway that their identifiers have in BiGG, VMH, KEGG or MetaCyc, so a group may be only a fragment of its pathway.

reaction | equation | compartment | EC | gene rule | PMID
2 acyl acyl carrier protein glycerophospho glycerol acyltransferase  n C160 | 2-Acyl-sn-glycero-3-phosphoglycerol (n-C16:1) + Cis-hexadec-9-enoyl-[acyl-carrier protein] (n-C16:1) → Acyl carrier protein + Phosphatidylglycerol (dihexadec-9-enoyl, n-C16:1) | cytosol | - | k141_263_38 | -
2 acyl acyl carrier protein glycerophospho glycerol acyltransferase  n C160 | 2-Acyl-sn-glycero-3-phosphoethanolamine (n-C16:1) + Cis-hexadec-9-enoyl-[acyl-carrier protein] (n-C16:1) → Acyl carrier protein + Phosphatidylethanolamine (dihexadec-9enoyl, n-C16:1) | cytosol | - | k141_263_38 | -
2-acyl-glycerophospho-ethanolamine acyltransferase (n-C14:0) | 2-Acyl-sn-glycero-3-phosphoethanolamine (n-C14:0) + ATP + Tetradecanoate (n-C14:0) → AMP + Phosphatidylethanolamine (ditetradecanoyl, n-C14:0) + Diphosphate | cytosol | - | k141_263_37 | -
2-acyl-glycerophospho-ethanolamine acyltransferase (n-C16:0) | 2-Acyl-sn-glycero-3-phosphoethanolamine (n-C16:0) + ATP + Hexadecanoate (n-C16:0) → AMP + Phosphatidylethanolamine (dihexadecanoyl, n-C16:0) + Diphosphate | cytosol | 2.3.1.40 | k141_263_37 | -
2-acyl-glycerophospho-ethanolamine acyltransferase (n-C18:0) | 2-Acyl-sn-glycero-3-phosphoethanolamine (n-C18:0) + ATP + Octadecanoate (n-C18:0) → AMP + Phosphatidylethanolamine (dioctadecanoyl, n-C18:0) + Diphosphate | cytosol | 2.3.1.40 | k141_263_37 | -
2-acyl-glycerophospho-ethanolamine acyltransferase (n-C18:1) | 2-Acyl-sn-glycero-3-phosphoethanolamine (n-C18:1) + ATP + Octadecenoate (n-C18:1) → AMP + Phosphatidylethanolamine (dioctadec-11-enoyl, n-C18:1) + Diphosphate | cytosol | - | k141_263_37 | -
2-acyl-glycerophospho-glycerol acyltransferase (n-C14:0) | 2-Acyl-sn-glycero-3-phosphoglycerol (n-C14:0) + ATP + Tetradecanoate (n-C14:0) → AMP + Phosphatidylglycerol (ditetradecanoyl, n-C14:0) + Diphosphate | cytosol | - | k141_263_37 | -
2-acyl-glycerophospho-glycerol acyltransferase (n-C16:0) | 2-Acyl-sn-glycero-3-phosphoglycerol (n-C16:0) + ATP + Hexadecanoate (n-C16:0) → AMP + Phosphatidylglycerol (dihexadecanoyl, n-C16:0) + Diphosphate | cytosol | - | k141_263_37 | -
2-acyl-glycerophospho-glycerol acyltransferase (n-C18:0) | 2-Acyl-sn-glycero-3-phosphoglycerol (n-C18:0) + ATP + Octadecanoate (n-C18:0) → AMP + Phosphatidylglycerol (dioctadecanoyl, n-C18:0) + Diphosphate | cytosol | - | k141_263_37 | -
2-acyl-glycerophospho-glycerol acyltransferase (n-C18:1) | 2-Acyl-sn-glycero-3-phosphoglycerol (n-C18:1) + ATP + Octadecenoate (n-C18:1) → AMP + Phosphatidylglycerol (dioctadec-11-enoyl, n-C18:1) + Diphosphate | cytosol | - | k141_263_37 | -
Acyl-(acyl carrier protein):phosphate acyltransferase (C12:0) | Dodecanoyl-ACP (n-C12:0ACP) + H+ + Phosphate → Acyl carrier protein + Dodecanoly-phosphate (n-C12:0) | cytosol | - | k141_217_54 or (k141_217_50 and k141_217_54) | -
Acyl-phosphate:glycerol-3-phosphate acyltransferase (C12:0) | Dodecanoly-phosphate (n-C12:0) + Glycerol 3-phosphate → 1-dodecanoyl-sn-glycerol 3-phosphate + H+ + Phosphate | cytosol | - | k141_38_20 | -
1-tetradecanoyl-sn-glycerol 3-phosphate O-acyltransferase (n-C12:0) | 1-dodecanoyl-sn-glycerol 3-phosphate + Dodecanoyl-ACP (n-C12:0ACP) → Acyl carrier protein + 1,2-didodecanoyl-sn-glycerol 3-phosphate | cytosol | 2.3.1.51 | k141_228_2 | -
CDP-diacylglycerol synthetase (n-C12:0) | CTP + H+ + 1,2-didodecanoyl-sn-glycerol 3-phosphate → CDP-1,2-didodecanoylglycerol + Diphosphate | cytosol | 2.7.7.41 | k141_1_3 or k141_31_41 | -
CDP-Diacylglycerol pyrophostatase (n-C12:0) | CDP-1,2-didodecanoylglycerol + H2O → CMP + 2 H+ + 1,2-didodecanoyl-sn-glycerol 3-phosphate | cytosol | 3.6.1.26 | k141_3_20 | -
Phosphatidate phosphatase (n-C12:0) | H2O + 1,2-didodecanoyl-sn-glycerol 3-phosphate → 1,2-Diacyl-sn-glycerol (didodecanoyl, n-C12:0) + Phosphate | cytosol | - | k141_274_24 | -
Diacylglycerol kinase (n-C12:0) | 1,2-Diacyl-sn-glycerol (didodecanoyl, n-C12:0) + ATP → ADP + H+ + 1,2-didodecanoyl-sn-glycerol 3-phosphate | cytosol | - | k141_231_18 | -
Phosphatidylglycerol synthase (n-C12:0) | CDP-1,2-didodecanoylglycerol + Glycerol 3-phosphate → CMP + H+ + Phosphatidylglycerophosphate (didodecanoyl, n-C12:0) | cytosol | 2.7.8.5 | k141_235_80 | -
Phosphatidylglycerol phosphate phosphatase (n-C14:0) | H2O + Phosphatidylglycerophosphate (didodecanoyl, n-C12:0) → Phosphatidylglycerol (didodecanoyl, n-C12:0) + Phosphate | cytosol | 3.1.3.27 | k141_224_29 or k141_274_24 | -
Phosphatidylserine syntase (n-C12:0) | CDP-1,2-didodecanoylglycerol + L-Serine → CMP + H+ + Phosphatidylserine (didodecanoyl, n-C12:0) | cytosol | 2.7.8.8 | k141_271_66 | -
Phosphatidylserine decarboxylase (n-C12:0) | H+ + Phosphatidylserine (didodecanoyl, n-C12:0) → CO2 + Phosphatidylethanolamine (didodecanoyl, n-C12:0) | cytosol | 4.1.1.65 | k141_43_41 | -
Acylphosphatase (C12:0) | Dodecanoly-phosphate (n-C12:0) + H2O → Dodecanoate (n-C12:0) + 2 H+ + Phosphate | cytosol | - | k141_217_157 | -
2-acyl-glycerophospho-ethanolamine acyltransferase (n-C12:0) | 2-Acyl-sn-glycero-3-phosphoethanolamine (n-C12:0) + ATP + Dodecanoate (n-C12:0) → AMP + Phosphatidylethanolamine (didodecanoyl, n-C12:0) + Diphosphate | cytosol | - | k141_263_37 | -
2-acyl-glycerophospho-glycerol acyltransferase (n-C12:0) | 2-Acyl-sn-glycero-3-phosphoglycerol (n-C12:0) + ATP + Dodecanoate (n-C12:0) → AMP + Phosphatidylglycerol (didodecanoyl, n-C12:0) + Diphosphate | cytosol | - | k141_263_37 | -
Acyl-(acyl carrier protein):phosphate acyltransferase (C14:1) | H+ + Phosphate + Cis-tetradec-7-enoyl-[acyl-carrier protein] (n-C14:1) → Acyl carrier protein + Tetradecanoyl-phosphate (n-C14:1) | cytosol | - | k141_217_54 or (k141_217_50 and k141_217_54) | -
Acyl-phosphate:glycerol-3-phosphate acyltransferase (C14:1) | Glycerol 3-phosphate + Tetradecanoyl-phosphate (n-C14:1) → 1-tetradec-7-enoyl-sn-glycerol 3-phosphate + H+ + Phosphate | cytosol | - | k141_38_20 | -
1-tetradec-7-enoyl-sn-glycerol 3-phosphate O-acyltransferase (n-C14:1) | 1-tetradec-7-enoyl-sn-glycerol 3-phosphate + Cis-tetradec-7-enoyl-[acyl-carrier protein] (n-C14:1) → Acyl carrier protein + 1,2-ditetradec-7-enoyl-sn-glycerol 3-phosphate | cytosol | 2.3.1.51 | k141_228_2 | -
CDP-diacylglycerol synthetase (n-C14:1) | CTP + H+ + 1,2-ditetradec-7-enoyl-sn-glycerol 3-phosphate → CDP-1,2-ditetradec-7-enoylglycerol + Diphosphate | cytosol | 2.7.7.41 | k141_1_3 or k141_31_41 | -
CDP-Diacylglycerol pyrophostatase (n-C14:1) | CDP-1,2-ditetradec-7-enoylglycerol + H2O → CMP + 2 H+ + 1,2-ditetradec-7-enoyl-sn-glycerol 3-phosphate | cytosol | 3.6.1.26 | k141_3_20 | -
Phosphatidate phosphatase (n-C14:1) | H2O + 1,2-ditetradec-7-enoyl-sn-glycerol 3-phosphate → 1,2-Diacyl-sn-glycerol (ditetradec-7-enoyl, n-C14:1) + Phosphate | cytosol | - | k141_274_24 | -
Diacylglycerol kinase (n-C14:1) | 1,2-Diacyl-sn-glycerol (ditetradec-7-enoyl, n-C14:1) + ATP → ADP + H+ + 1,2-ditetradec-7-enoyl-sn-glycerol 3-phosphate | cytosol | - | k141_231_18 | -
Phosphatidylglycerol synthase (n-C14:1) | CDP-1,2-ditetradec-7-enoylglycerol + Glycerol 3-phosphate → CMP + H+ + Phosphatidylglycerophosphate (ditetradec-7-enoyl, n-C14:1) | cytosol | - | k141_235_80 | -
Phosphatidylglycerol phosphate phosphatase (n-C14:1) | H2O + Phosphatidylglycerophosphate (ditetradec-7-enoyl, n-C14:1) → Phosphatidylglycerol (ditetradec-7-enoyl, n-C14:1) + Phosphate | cytosol | - | k141_224_29 or k141_274_24 | -
Phosphatidylserine syntase (n-C14:1) | CDP-1,2-ditetradec-7-enoylglycerol + L-Serine → CMP + H+ + Phosphatidylserine (ditetradec-7-enoyl, n-C14:1) | cytosol | - | k141_271_66 | -
Phosphatidylserine decarboxylase (n-C14:1) | H+ + Phosphatidylserine (ditetradec-7-enoyl, n-C14:1) → CO2 + Phosphatidylethanolamine (ditetradec-7-enoyl, n-C14:1) | cytosol | - | k141_43_41 | -
Acylphosphatase (C14:1) | H2O + Tetradecanoyl-phosphate (n-C14:1) → 2 H+ + Phosphate + Tetradecenoate (n-C14:1) | cytosol | - | k141_217_157 | -
2-acyl-glycerophospho-ethanolamine acyltransferase (n-C14:1) | 2-Acyl-sn-glycero-3-phosphoethanolamine (n-C14:1) + ATP + Tetradecenoate (n-C14:1) → AMP + Phosphatidylethanolamine (ditetradec-7-enoyl, n-C14:1) + Diphosphate | cytosol | - | k141_263_37 | -
2-acyl-glycerophospho-glycerol acyltransferase (n-C14:1) | 2-Acyl-sn-glycero-3-phosphoglycerol (n-C14:1) + ATP + Tetradecenoate (n-C14:1) → AMP + Phosphatidylglycerol (ditetradec-7-enoyl, n-C14:1) + Diphosphate | cytosol | - | k141_263_37 | -
Acyl-(acyl carrier protein):phosphate acyltransferase (C16:1) | H+ + Cis-hexadec-9-enoyl-[acyl-carrier protein] (n-C16:1) + Phosphate → Acyl carrier protein + Hexadecanoyl-phosphate (n-C16:1) | cytosol | - | k141_217_54 or (k141_217_50 and k141_217_54) | -
Acyl-phosphate:glycerol-3-phosphate acyltransferase (C16:1) | Glycerol 3-phosphate + Hexadecanoyl-phosphate (n-C16:1) → 1-hexadec-9-enoyl-sn-glycerol 3-phosphate + H+ + Phosphate | cytosol | - | k141_38_20 | -
1-hexadec-7-enoyl-sn-glycerol 3-phosphate O-acyltransferase (n-C16:1) | 1-hexadec-9-enoyl-sn-glycerol 3-phosphate + Cis-hexadec-9-enoyl-[acyl-carrier protein] (n-C16:1) → Acyl carrier protein + 1,2-dihexadec-9-enoyl-sn-glycerol 3-phosphate | cytosol | 2.3.1.51 | k141_228_2 | -
CDP-diacylglycerol synthetase (n-C16:1) | CTP + H+ + 1,2-dihexadec-9-enoyl-sn-glycerol 3-phosphate → CDP-1,2-dihexadec-9-enoylglycerol + Diphosphate | cytosol | 2.7.7.41 | k141_1_3 or k141_31_41 | -
CDP-Diacylglycerol pyrophostatase (n-C16:1) | CDP-1,2-dihexadec-9-enoylglycerol + H2O → CMP + 2 H+ + 1,2-dihexadec-9-enoyl-sn-glycerol 3-phosphate | cytosol | 3.6.1.26 | k141_3_20 | -
Phosphatidate phosphatase (n-C16:1) | H2O + 1,2-dihexadec-9-enoyl-sn-glycerol 3-phosphate → 1,2-Diacyl-sn-glycerol (dihexadec-9-enoyl, n-C16:1) + Phosphate | cytosol | - | k141_274_24 | -
Diacylglycerol kinase (n-C16:1) | 1,2-Diacyl-sn-glycerol (dihexadec-9-enoyl, n-C16:1) + ATP → ADP + H+ + 1,2-dihexadec-9-enoyl-sn-glycerol 3-phosphate | cytosol | - | k141_231_18 | -
Phosphatidylglycerol synthase (n-C16:1) | CDP-1,2-dihexadec-9-enoylglycerol + Glycerol 3-phosphate → CMP + H+ + Phosphatidylglycerophosphate (dihexadec-9-enoyl, n-C16:1) | cytosol | 2.7.8.5 | k141_235_80 | -
Phosphatidylglycerol phosphate phosphatase (n-C16:1) | H2O + Phosphatidylglycerophosphate (dihexadec-9-enoyl, n-C16:1) → Phosphatidylglycerol (dihexadec-9-enoyl, n-C16:1) + Phosphate | cytosol | 3.1.3.27 | k141_224_29 or k141_274_24 | -
Phosphatidylserine syntase (n-C16:1) | CDP-1,2-dihexadec-9-enoylglycerol + L-Serine → CMP + H+ + Phosphatidylserine (dihexadec-9-enoyl, n-C16:1) | cytosol | 2.7.8.8 | k141_271_66 | -
Phosphatidylserine decarboxylase (n-C16:1) | H+ + Phosphatidylserine (dihexadec-9-enoyl, n-C16:1) → CO2 + Phosphatidylethanolamine (dihexadec-9enoyl, n-C16:1) | cytosol | 4.1.1.65 | k141_43_41 | -
Acylphosphatase (C16:1) | H2O + Hexadecanoyl-phosphate (n-C16:1) → 2 H+ + Hexadecenoate (n-C16:1) + Phosphate | cytosol | - | k141_217_157 | -
2-acyl-glycerophospho-ethanolamine acyltransferase (n-C16:1) | 2-Acyl-sn-glycero-3-phosphoethanolamine (n-C16:1) + ATP + Hexadecenoate (n-C16:1) → AMP + Phosphatidylethanolamine (dihexadec-9enoyl, n-C16:1) + Diphosphate | cytosol | - | k141_263_37 | -
2-acyl-glycerophospho-glycerol acyltransferase (n-C16:1) | 2-Acyl-sn-glycero-3-phosphoglycerol (n-C16:1) + ATP + Hexadecenoate (n-C16:1) → AMP + Phosphatidylglycerol (dihexadec-9-enoyl, n-C16:1) + Diphosphate | cytosol | - | k141_263_37 | -
Aldose reductase (acetol) | Acetol cytosol + H+ + NADH → (R)-Propane-1,2-diol + NAD+ | cytosol | - | k141_3_51 | -
Glycerophosphodiester phosphodiesterase (Glycerophosphocholine) | Sn-Glycero-3-phosphocholine + H2O → Choline + Glycerol 3-phosphate + H+ | cytosol | 3.1.4.2, 3.1.4.46 | k141_106_53 or k141_173_107 | -
Glycerol-3-phosphate acyltransferase (C12:0) | Dodecanoyl-ACP (n-C12:0ACP) + Glycerol 3-phosphate → 1-dodecanoyl-sn-glycerol 3-phosphate + Acyl carrier protein | cytosol | 2.3.1.15 | k141_217_54 or k141_231_17 or (k141_217_50 and k141_231_17) | -
Glycerol-3-phosphate acyltransferase (C14:1) | Glycerol 3-phosphate + Cis-tetradec-7-enoyl-[acyl-carrier protein] (n-C14:1) → 1-tetradec-7-enoyl-sn-glycerol 3-phosphate + Acyl carrier protein | cytosol | 2.3.1.15 | k141_231_17 or (k141_217_50 and k141_231_17) | -
Glycerol-3-phosphate acyltransferase (C16:1) | Glycerol 3-phosphate + Cis-hexadec-9-enoyl-[acyl-carrier protein] (n-C16:1) → 1-hexadec-9-enoyl-sn-glycerol 3-phosphate + Acyl carrier protein | cytosol | 2.3.1.15 | k141_217_54 or k141_231_17 or (k141_217_50 and k141_231_17) | -
Glycerol 3 phosphate dehydrogenase  NAD | Dihydroxyacetone phosphate + H+ + NADH ⇌ Glycerol 3-phosphate + NAD+ | cytosol | 1.1.1.8, 1.1.1.94 | k141_289_55 | -
Glycerol 3 phosphate dehydrogenase  menaquinone 7 | Glycerol 3-phosphate + Menaquinone 7 → Dihydroxyacetone phosphate + Menaquinol 7 | cytosol | - | k141_173_83 | -
Phosphatidylglycerol synthase (n-C14:0) | CDP-1,2-ditetradecanoylglycerol + Glycerol 3-phosphate → CMP + H+ + Phosphatidylglycerophosphate (ditetradecanoyl, n-C14:0) | cytosol | - | k141_235_80 | -
Phosphatidylglycerol phosphate phosphatase (n-C14:0) | H2O + Phosphatidylglycerophosphate (ditetradecanoyl, n-C14:0) → Phosphatidylglycerol (ditetradecanoyl, n-C14:0) + Phosphate | cytosol | - | k141_224_29 or k141_274_24 | -
Phosphatidylglycerol synthase (n-C16:0) | CDP-1,2-dihexadecanoylglycerol + Glycerol 3-phosphate → CMP + H+ + Phosphatidylglycerophosphate (dihexadecanoyl, n-C16:0) | cytosol | 2.7.8.5 | k141_235_80 | -
Phosphatidylglycerol phosphate phosphatase (n-C16:0) | H2O + Phosphatidylglycerophosphate (dihexadecanoyl, n-C16:0) → Phosphatidylglycerol (dihexadecanoyl, n-C16:0) + Phosphate | cytosol | 3.1.3.27 | k141_224_29 or k141_274_24 | -
Phosphatidylglycerol synthase (n-C18:0) | CDP-1,2-dioctadecanoylglycerol + Glycerol 3-phosphate → CMP + H+ + Phosphatidylglycerophosphate (dioctadecanoyl, n-C18:0) | cytosol | 2.7.8.5 | k141_235_80 | -
Phosphatidylglycerol phosphate phosphatase (n-C18:0) | H2O + Phosphatidylglycerophosphate (dioctadecanoyl, n-C18:0) → Phosphatidylglycerol (dioctadecanoyl, n-C18:0) + Phosphate | cytosol | 3.1.3.27 | k141_224_29 or k141_274_24 | -
Phosphatidylglycerol synthase (n-C18:1) | CDP-1,2-dioctadec-11-enoylglycerol + Glycerol 3-phosphate → CMP + H+ + Phosphatidylglycerophosphate (dioctadec-11-enoyl, n-C18:1) | cytosol | 2.7.8.5 | k141_235_80 | -
Phosphatidylglycerol phosphate phosphatase (n-C18:1) | H2O + Phosphatidylglycerophosphate (dioctadec-11-enoyl, n-C18:1) → Phosphatidylglycerol (dioctadec-11-enoyl, n-C18:1) + Phosphate | cytosol | 3.1.3.27 | k141_224_29 or k141_274_24 | -
Glycerophosphodiester phosphodiesterase (Glycerophosphocholine) | Sn-Glycero-3-phosphocholine + H2O → Choline + Glycerol 3-phosphate + H+ | periplasm | 3.1.4.2, 3.1.4.46 | k141_106_53 | -
Glycerophosphodiester phosphodiesterase (Glycerophosphoserine) | Glycerophosphoserine + H2O → Glycerol 3-phosphate + H+ + L-Serine | cytosol | 3.1.4.46 | k141_106_53 or k141_173_107 | -
Glycerophosphodiester phosphodiesterase (Glycerophosphoserine) | Glycerophosphoserine + H2O → Glycerol 3-phosphate + H+ + L-Serine | periplasm | 3.1.4.46 | k141_106_53 | -
Glycerophosphodiester phosphodiesterase (Glycerophosphoinositol) | Sn-Glycero-3-phospho-1-inositol + H2O → Glycerol 3-phosphate + H+ + Myo-Inositol | cytosol | 3.1.4.44 | k141_106_53 or k141_173_107 | -
Glycerophosphodiester phosphodiesterase (Glycerophosphoinositol) | Sn-Glycero-3-phospho-1-inositol + H2O → Glycerol 3-phosphate + H+ + Myo-Inositol | periplasm | 3.1.4.44 | k141_106_53 | -
Lysophospholipase L2 (2-acylglycerophosphotidate, n-C12:0) | 2-dodecanoyl-sn-glycerol 3-phosphate + H2O → Dodecanoate (n-C12:0) + Glycerol 3-phosphate + 2 H+ | cytosol | 3.1.1.5 | k141_81_57 | -
Lysophospholipase L2 (2-acylglycerophosphotidate, n-C14:1) | 2-tetradec-7-enoyl-sn-glycerol 3-phosphate + H2O → Glycerol 3-phosphate + 2 H+ + Tetradecenoate (n-C14:1) | cytosol | 3.1.1.5 | k141_81_57 | -
Lysophospholipase L2 (2-acylglycerophosphotidate, n-C16:1) | 2-hexadec-9-enoyl-sn-glycerol 3-phosphate + H2O → Glycerol 3-phosphate + 2 H+ + Hexadecenoate (n-C16:1) | cytosol | - | k141_81_57 | -
Lysophospholipase L2 (2-acylglycerophosphoethanolamine, n-C12:0) | 2-Acyl-sn-glycero-3-phosphoethanolamine (n-C12:0) + H2O → Dodecanoate (n-C12:0) + Sn-Glycero-3-phosphoethanolamine + H+ | cytosol | - | k141_81_57 | -
Glycerophosphodiester phosphodiesterase (Glycerophosphoethanolamine) | Sn-Glycero-3-phosphoethanolamine + H2O → Ethanolamine + Glycerol 3-phosphate + H+ | cytosol | 3.1.4.2, 3.1.4.46 | k141_106_53 or k141_173_107 | -
Lysophospholipase L2 (2-acylglycerophosphoethanolamine, n-C14:1) | 2-Acyl-sn-glycero-3-phosphoethanolamine (n-C14:1) + H2O → Sn-Glycero-3-phosphoethanolamine + H+ + Tetradecenoate (n-C14:1) | cytosol | - | k141_81_57 | -
Lysophospholipase L2 (2-acylglycerophosphoethanolamine, n-C16:1) | 2-Acyl-sn-glycero-3-phosphoethanolamine (n-C16:1) + H2O → Sn-Glycero-3-phosphoethanolamine + H+ + Hexadecenoate (n-C16:1) | cytosol | - | k141_81_57 | -
Lysophospholipase L2 (2-acylglycerophosphoglycerol, n-C12:0) | 2-Acyl-sn-glycero-3-phosphoglycerol (n-C12:0) + H2O → Dodecanoate (n-C12:0) + Glycerophosphoglycerol + H+ | cytosol | - | k141_81_57 | -
Glycerophosphodiester phosphodiesterase (Glycerophosphoglycerol) | Glycerophosphoglycerol + H2O → Glycerol 3-phosphate + Glycerol + H+ | cytosol | 3.1.4.46 | k141_106_53 or k141_173_107 | -
Lysophospholipase L2 (2-acylglycerophosphoglycerol, n-C14:1) | 2-Acyl-sn-glycero-3-phosphoglycerol (n-C14:1) + H2O → Glycerophosphoglycerol + H+ + Tetradecenoate (n-C14:1) | cytosol | - | k141_81_57 | -
Lysophospholipase L2 (2-acylglycerophosphoglycerol, n-C16:1) | 2-Acyl-sn-glycero-3-phosphoglycerol (n-C16:1) + H2O → Glycerophosphoglycerol + H+ + Hexadecenoate (n-C16:1) | cytosol | - | k141_81_57 | -
Phosphatidylglycerol phosphate phosphatase (periplasm, n-C14:0) | H2O + Phosphatidylglycerophosphate (didodecanoyl, n-C12:0) → Phosphatidylglycerol (didodecanoyl, n-C12:0) + Phosphate | periplasm | 3.1.3.27 | k141_224_29 or k141_274_24 | -
Cardiolipin synthase (periplasmic, n-C12:0) | 2 Phosphatidylglycerol (didodecanoyl, n-C12:0) ⇌ Cardiolipin (tetradodecanoyl, n-C12:0) + Glycerol | periplasm | - | k141_132_4 or k141_217_98 or k141_9_92 | -
Cardiolipin hydrolase (periplasm, n-C12:0) | Cardiolipin (tetradodecanoyl, n-C12:0) + H2O → H+ + 1,2-didodecanoyl-sn-glycerol 3-phosphate + Phosphatidylglycerol (didodecanoyl, n-C12:0) | periplasm | - | - | -
Phospholipase A1 (phosphatidate, n-C12:0) (periplasm) | H2O + 1,2-didodecanoyl-sn-glycerol 3-phosphate → 2-dodecanoyl-sn-glycerol 3-phosphate + Dodecanoate (n-C12:0) | periplasm | 3.1.1.32 | k141_81_53 | -
Phospholipase A2 (phosphatidate, n-C12:0) (periplasm) | H2O + 1,2-didodecanoyl-sn-glycerol 3-phosphate → 1-dodecanoyl-sn-glycerol 3-phosphate + Dodecanoate (n-C12:0) + H+ | periplasm | 3.1.1.4 | k141_81_53 | -
Lysophospholipase L1 (2-acylglycerophosphotidate, n-C12:0) (periplasm) | 1-dodecanoyl-sn-glycerol 3-phosphate + H2O → Dodecanoate (n-C12:0) + Glycerol 3-phosphate + H+ | periplasm | 3.1.1.5 | k141_254_14 | -
Phospholipase A1 (phosphatidylglycerol, n-C12:0) (periplasm) | H2O + Phosphatidylglycerol (didodecanoyl, n-C12:0) → 2-Acyl-sn-glycero-3-phosphoglycerol (n-C12:0) + Dodecanoate (n-C12:0) + H+ | periplasm | - | k141_81_53 | -
Phospholipase A2 (phosphatidylglycerol, n-C12:0) (periplasm) | H2O + Phosphatidylglycerol (didodecanoyl, n-C12:0) → 1-Acyl-sn-glycero-3-phosphoglycerol (n-C12:0) + Dodecanoate (n-C12:0) + H+ | periplasm | - | k141_81_53 | -
Lysophospholipase L1 (2-acylglycerophosphoglycerol, n-C12:0) (periplasm) | 1-Acyl-sn-glycero-3-phosphoglycerol (n-C12:0) + H2O → Dodecanoate (n-C12:0) + Glycerophosphoglycerol + H+ | periplasm | - | k141_254_14 | -
Glycerophosphodiester phosphodiesterase (Glycerophosphoglycerol) | Glycerophosphoglycerol + H2O → Glycerol 3-phosphate + Glycerol + H+ | periplasm | 3.1.4.46 | k141_106_53 | -
Cardiolipin synthase (periplasmic, n-C14:0) | 2 Phosphatidylglycerol (ditetradecanoyl, n-C14:0) ⇌ Cardiolipin (tetratetradecanoyl, n-C14:0) + Glycerol | periplasm | - | k141_132_4 or k141_217_98 or k141_9_92 | -
Cardiolipin hydrolase (periplasm, n-C14:0) | Cardiolipin (tetratetradecanoyl, n-C14:0) + H2O → H+ + 1,2-ditetradecanoyl-sn-glycerol 3-phosphate + Phosphatidylglycerol (ditetradecanoyl, n-C14:0) | periplasm | - | - | -
Phosphatidate phosphatase (periplasmic, n-C14:0) | H2O + 1,2-ditetradecanoyl-sn-glycerol 3-phosphate → 1,2-Diacyl-sn-glycerol (ditetradecanoyl, n-C14:0) + Phosphate | periplasm | - | k141_274_24 | -
Phospholipase A1 (phosphatidylglycerol, n-C14:0) (periplasm) | H2O + Phosphatidylglycerol (ditetradecanoyl, n-C14:0) → 2-Acyl-sn-glycero-3-phosphoglycerol (n-C14:0) + H+ + Tetradecanoate (n-C14:0) | periplasm | - | k141_81_53 | -
Cardiolipin synthase (periplasmic, n-C14:1) | 2 Phosphatidylglycerol (ditetradec-7-enoyl, n-C14:1) ⇌ Cardiolipin (tetratetradec-7-enoyl, n-C14:1) + Glycerol | periplasm | - | k141_132_4 or k141_217_98 or k141_9_92 | -
Cardiolipin hydrolase (periplasm, n-C14:1) | Cardiolipin (tetratetradec-7-enoyl, n-C14:1) + H2O → H+ + 1,2-ditetradec-7-enoyl-sn-glycerol 3-phosphate + Phosphatidylglycerol (ditetradec-7-enoyl, n-C14:1) | periplasm | - | - | -
Phospholipase A1 (phosphatidate, n-C14:1) (periplasm) | H2O + 1,2-ditetradec-7-enoyl-sn-glycerol 3-phosphate → 2-tetradec-7-enoyl-sn-glycerol 3-phosphate + Tetradecenoate (n-C14:1) | periplasm | 3.1.1.32 | k141_81_53 | -
Phospholipase A2 (phosphatidate, n-C14:1) (periplasm) | H2O + 1,2-ditetradec-7-enoyl-sn-glycerol 3-phosphate → 1-tetradec-7-enoyl-sn-glycerol 3-phosphate + H+ + Tetradecenoate (n-C14:1) | periplasm | 3.1.1.4 | k141_81_53 | -
Lysophospholipase L1 (2-acylglycerophosphotidate, n-C14:1) (periplasm) | 1-tetradec-7-enoyl-sn-glycerol 3-phosphate + H2O → Glycerol 3-phosphate + H+ + Tetradecenoate (n-C14:1) | periplasm | 3.1.1.5 | k141_254_14 | -
Phospholipase A1 (phosphatidylglycerol, n-C14:1) (periplasm) | H2O + Phosphatidylglycerol (ditetradec-7-enoyl, n-C14:1) → 2-Acyl-sn-glycero-3-phosphoglycerol (n-C14:1) + H+ + Tetradecenoate (n-C14:1) | periplasm | - | k141_81_53 | -
Phospholipase A2 (phosphatidylglycerol, n-C14:1) (periplasm) | H2O + Phosphatidylglycerol (ditetradec-7-enoyl, n-C14:1) → 1-Acyl-sn-glycero-3-phosphoglycerol (n-C14:1) + H+ + Tetradecenoate (n-C14:1) | periplasm | - | k141_81_53 | -
Lysophospholipase L1 (2-acylglycerophosphoglycerol, n-C14:1) (periplasm) | 1-Acyl-sn-glycero-3-phosphoglycerol (n-C14:1) + H2O → Glycerophosphoglycerol + H+ + Tetradecenoate (n-C14:1) | periplasm | - | k141_254_14 | -
Cardiolipin synthase (periplasmic, n-C16:0) | 2 Phosphatidylglycerol (dihexadecanoyl, n-C16:0) ⇌ Cardiolipin (tetrahexadecanoyl, n-C16:0) + Glycerol | periplasm | - | k141_132_4 or k141_217_98 or k141_9_92 | -
Cardiolipin hydrolase (periplasm, n-C16:0) | Cardiolipin (tetrahexadecanoyl, n-C16:0) + H2O → H+ + 1,2-dihexadecanoyl-sn-glycerol 3-phosphate + Phosphatidylglycerol (dihexadecanoyl, n-C16:0) | periplasm | - | - | -
Phosphatidate phosphatase (periplasmic, n-C16:0) | H2O + 1,2-dihexadecanoyl-sn-glycerol 3-phosphate → 1,2-Diacyl-sn-glycerol (dihexadecanoyl, n-C16:0) + Phosphate | periplasm | 3.1.3.4 | k141_274_24 | -
Phospholipase A1 (phosphatidylglycerol, n-C16:0) (periplasm) | H2O + Phosphatidylglycerol (dihexadecanoyl, n-C16:0) → 2-Acyl-sn-glycero-3-phosphoglycerol (n-C16:0) + H+ + Hexadecanoate (n-C16:0) | periplasm | - | k141_81_53 | -
Cardiolipin synthase (periplasmic, n-C16:1) | 2 Phosphatidylglycerol (dihexadec-9-enoyl, n-C16:1) ⇌ Cardiolipin (tetrahexadec-9-enoyl, n-C16:1) + Glycerol | periplasm | - | k141_132_4 or k141_217_98 or k141_9_92 | -
Cardiolipin hydrolase (periplasm, n-C16:1) | Cardiolipin (tetrahexadec-9-enoyl, n-C16:1) + H2O → H+ + 1,2-dihexadec-9-enoyl-sn-glycerol 3-phosphate + Phosphatidylglycerol (dihexadec-9-enoyl, n-C16:1) | periplasm | - | - | -
Phospholipase A1 (phosphatidate, n-C16:1) (periplasm) | H2O + 1,2-dihexadec-9-enoyl-sn-glycerol 3-phosphate → 2-hexadec-9-enoyl-sn-glycerol 3-phosphate + Hexadecenoate (n-C16:1) | periplasm | - | k141_81_53 | -
Phospholipase A2 (phosphatidate, n-C16:1) (periplasm) | H2O + 1,2-dihexadec-9-enoyl-sn-glycerol 3-phosphate → 1-hexadec-9-enoyl-sn-glycerol 3-phosphate + H+ + Hexadecenoate (n-C16:1) | periplasm | - | k141_81_53 | -
Lysophospholipase L1 (2-acylglycerophosphotidate, n-C16:1) (periplasm) | 1-hexadec-9-enoyl-sn-glycerol 3-phosphate + H2O → Glycerol 3-phosphate + H+ + Hexadecenoate (n-C16:1) | periplasm | - | k141_254_14 | -
Phospholipase A1 (phosphatidylglycerol, n-C16:1) (periplasm) | H2O + Phosphatidylglycerol (dihexadec-9-enoyl, n-C16:1) → 2-Acyl-sn-glycero-3-phosphoglycerol (n-C16:1) + H+ + Hexadecenoate (n-C16:1) | periplasm | - | k141_81_53 | -
Phospholipase A2 (phosphatidylglycerol, n-C16:1) (periplasm) | H2O + Phosphatidylglycerol (dihexadec-9-enoyl, n-C16:1) → 1-Acyl-sn-glycero-3-phosphoglycerol (n-C16:1) + H+ + Hexadecenoate (n-C16:1) | periplasm | - | k141_81_53 | -
Lysophospholipase L1 (2-acylglycerophosphoglycerol, n-C16:1) (periplasm) | 1-Acyl-sn-glycero-3-phosphoglycerol (n-C16:1) + H2O → Glycerophosphoglycerol + H+ + Hexadecenoate (n-C16:1) | periplasm | - | k141_254_14 | -
Cardiolipin synthase (periplasmic, n-C18:0) | 2 Phosphatidylglycerol (dioctadecanoyl, n-C18:0) ⇌ Cardiolipin (tetraoctadecanoyl, n-C18:0) + Glycerol | periplasm | - | k141_132_4 or k141_217_98 or k141_9_92 | -
Cardiolipin hydrolase (periplasm, n-C18:0) | Cardiolipin (tetraoctadecanoyl, n-C18:0) + H2O → H+ + 1,2-dioctadecanoyl-sn-glycerol 3-phosphate + Phosphatidylglycerol (dioctadecanoyl, n-C18:0) | periplasm | - | - | -
Phosphatidate phosphatase (periplasmic, n-C18:0) | H2O + 1,2-dioctadecanoyl-sn-glycerol 3-phosphate → 1,2-Diacyl-sn-glycerol (dioctadecanoyl, n-C18:0) + Phosphate | periplasm | - | k141_274_24 | -
Phospholipase A1 (phosphatidylglycerol, n-C18:0) (periplasm) | H2O + Phosphatidylglycerol (dioctadecanoyl, n-C18:0) → 2-Acyl-sn-glycero-3-phosphoglycerol (n-C18:0) + H+ + Octadecanoate (n-C18:0) | periplasm | - | k141_81_53 | -
Cardiolipin synthase (periplasmic, n-C18:1) | 2 Phosphatidylglycerol (dioctadec-11-enoyl, n-C18:1) ⇌ Cardiolipin (tetraoctadec-11-enoyl, n-C18:1) + Glycerol | periplasm | - | k141_132_4 or k141_217_98 or k141_9_92 | -
Cardiolipin hydrolase (periplasm, n-C18:1) | Cardiolipin (tetraoctadec-11-enoyl, n-C18:1) + H2O → H+ + 1,2-dioctadec-11-enoyl-sn-glycerol 3-phosphate + Phosphatidylglycerol (dioctadec-11-enoyl, n-C18:1) | periplasm | - | - | -
Phosphatidate phosphatase (periplasmic, n-C18:1) | H2O + 1,2-dioctadec-11-enoyl-sn-glycerol 3-phosphate → 1,2-Diacyl-sn-glycerol (dioctadec-11-enoyl, n-C18:1) + Phosphate | periplasm | - | k141_274_24 | -
Phospholipase A1 (phosphatidylglycerol, n-C18:1) (periplasm) | H2O + Phosphatidylglycerol (dioctadec-11-enoyl, n-C18:1) → 2-Acyl-sn-glycero-3-phosphoglycerol (n-C18:1) + H+ + Octadecenoate (n-C18:1) | periplasm | - | k141_81_53 | -
Phosphatidylglycerol phosphate phosphatase (periplasm, n-C14:0) | H2O + Phosphatidylglycerophosphate (ditetradecanoyl, n-C14:0) → Phosphatidylglycerol (ditetradecanoyl, n-C14:0) + Phosphate | periplasm | - | k141_224_29 or k141_274_24 | -
Phosphatidylglycerol phosphate phosphatase (periplasm, n-C14:1) | H2O + Phosphatidylglycerophosphate (ditetradec-7-enoyl, n-C14:1) → Phosphatidylglycerol (ditetradec-7-enoyl, n-C14:1) + Phosphate | periplasm | - | k141_224_29 or k141_274_24 | -
Phosphatidylglycerol phosphate phosphatase (periplasm, n-C16:0) | H2O + Phosphatidylglycerophosphate (dihexadecanoyl, n-C16:0) → Phosphatidylglycerol (dihexadecanoyl, n-C16:0) + Phosphate | periplasm | 3.1.3.27 | k141_224_29 or k141_274_24 | -
Phosphatidylglycerol phosphate phosphatase (periplasm, n-C16:1) | H2O + Phosphatidylglycerophosphate (dihexadec-9-enoyl, n-C16:1) → Phosphatidylglycerol (dihexadec-9-enoyl, n-C16:1) + Phosphate | periplasm | 3.1.3.27 | k141_224_29 or k141_274_24 | -
Phosphatidylglycerol phosphate phosphatase (periplasm, n-C18:0) | H2O + Phosphatidylglycerophosphate (dioctadecanoyl, n-C18:0) → Phosphatidylglycerol (dioctadecanoyl, n-C18:0) + Phosphate | periplasm | 3.1.3.27 | k141_224_29 or k141_274_24 | -
Phosphatidylglycerol phosphate phosphatase (periplasm, n-C18:1) | H2O + Phosphatidylglycerophosphate (dioctadec-11-enoyl, n-C18:1) → Phosphatidylglycerol (dioctadec-11-enoyl, n-C18:1) + Phosphate | periplasm | 3.1.3.27 | k141_224_29 or k141_274_24 | -
Phospholipase A1 (phosphatidylethanolamine, n-C12:0) (periplasm) | H2O + Phosphatidylethanolamine (didodecanoyl, n-C12:0) → 2-Acyl-sn-glycero-3-phosphoethanolamine (n-C12:0) + Dodecanoate (n-C12:0) + H+ | periplasm | - | k141_81_53 | -
Phospholipase A1 (phosphatidylethanolamine, n-C14:0) (periplasm) | H2O + Phosphatidylethanolamine (ditetradecanoyl, n-C14:0) → 2-Acyl-sn-glycero-3-phosphoethanolamine (n-C14:0) + H+ + Tetradecanoate (n-C14:0) | periplasm | - | k141_81_53 | -
Phospholipase A1 (phosphatidylethanolamine, n-C14:1) (periplasm) | H2O + Phosphatidylethanolamine (ditetradec-7-enoyl, n-C14:1) → 2-Acyl-sn-glycero-3-phosphoethanolamine (n-C14:1) + H+ + Tetradecenoate (n-C14:1) | periplasm | - | k141_81_53 | -
Phospholipase A1 (phosphatidylethanolamine, n-C16:0) (periplasm) | H2O + Phosphatidylethanolamine (dihexadecanoyl, n-C16:0) → 2-Acyl-sn-glycero-3-phosphoethanolamine (n-C16:0) + H+ + Hexadecanoate (n-C16:0) | periplasm | 3.1.1.32 | k141_81_53 | -
Phospholipase A1 (phosphatidylethanolamine, n-C16:1) (periplasm) | H2O + Phosphatidylethanolamine (dihexadec-9enoyl, n-C16:1) → 2-Acyl-sn-glycero-3-phosphoethanolamine (n-C16:1) + H+ + Hexadecenoate (n-C16:1) | periplasm | - | k141_81_53 | -
Phospholipase A1 (phosphatidylethanolamine, n-C18:0) (periplasm) | H2O + Phosphatidylethanolamine (dioctadecanoyl, n-C18:0) → 2-Acyl-sn-glycero-3-phosphoethanolamine (n-C18:0) + H+ + Octadecanoate (n-C18:0) | periplasm | 3.1.1.32 | k141_81_53 | -
Phospholipase A1 (phosphatidylethanolamine, n-C18:1) (periplasm) | H2O + Phosphatidylethanolamine (dioctadec-11-enoyl, n-C18:1) → 2-Acyl-sn-glycero-3-phosphoethanolamine (n-C18:1) + H+ + Octadecenoate (n-C18:1) | periplasm | - | k141_81_53 | -
Phospholipase A2 (phosphatidylethanolamine, n-C12:0) (periplasm) | H2O + Phosphatidylethanolamine (didodecanoyl, n-C12:0) → 1-Acyl-sn-glycero-3-phosphoethanolamine (n-C12:0) + Dodecanoate (n-C12:0) + H+ | periplasm | - | k141_81_53 | -
Lysophospholipase L1 (2-acylglycerophosphoethanolamine, n-C12:0) (periplasm) | 1-Acyl-sn-glycero-3-phosphoethanolamine (n-C12:0) + H2O → Dodecanoate (n-C12:0) + Sn-Glycero-3-phosphoethanolamine + H+ | periplasm | - | k141_254_14 | -
Glycerophosphodiester phosphodiesterase (Glycerophosphoethanolamine) | Sn-Glycero-3-phosphoethanolamine + H2O → Ethanolamine + Glycerol 3-phosphate + H+ | periplasm | 3.1.4.2, 3.1.4.46 | k141_106_53 | -
Phospholipase A2 (phosphatidylethanolamine, n-C14:1) (periplasm) | H2O + Phosphatidylethanolamine (ditetradec-7-enoyl, n-C14:1) → 1-Acyl-sn-glycero-3-phosphoethanolamine (n-C14:1) + H+ + Tetradecenoate (n-C14:1) | periplasm | - | k141_81_53 | -
Lysophospholipase L1 (2-acylglycerophosphoethanolamine, n-C14:1) (periplasm) | 1-Acyl-sn-glycero-3-phosphoethanolamine (n-C14:1) + H2O → Sn-Glycero-3-phosphoethanolamine + H+ + Tetradecenoate (n-C14:1) | periplasm | - | k141_254_14 | -
Phospholipase A2 (phosphatidylethanolamine, n-C16:1) (periplasm) | H2O + Phosphatidylethanolamine (dihexadec-9enoyl, n-C16:1) → 1-Acyl-sn-glycero-3-phosphoethanolamine (n-C16:1) + H+ + Hexadecenoate (n-C16:1) | periplasm | - | k141_81_53 | -
Lysophospholipase L1 (2-acylglycerophosphoethanolamine, n-C16:1) (periplasm) | 1-Acyl-sn-glycero-3-phosphoethanolamine (n-C16:1) + H2O → Sn-Glycero-3-phosphoethanolamine + H+ + Hexadecenoate (n-C16:1) | periplasm | - | k141_254_14 | -
CDP-Diacylglycerol pyrophostatase (n-C14:0) | CDP-1,2-ditetradecanoylglycerol + H2O → CMP + 2 H+ + 1,2-ditetradecanoyl-sn-glycerol 3-phosphate | cytosol | 3.6.1.26 | k141_3_20 | -
CDP-diacylglycerol synthetase (n-C14:0) | CTP + H+ + 1,2-ditetradecanoyl-sn-glycerol 3-phosphate → CDP-1,2-ditetradecanoylglycerol + Diphosphate | cytosol | 2.7.7.41 | k141_1_3 or k141_31_41 | -
Phosphatidate phosphatase (n-C14:0) | H2O + 1,2-ditetradecanoyl-sn-glycerol 3-phosphate → 1,2-Diacyl-sn-glycerol (ditetradecanoyl, n-C14:0) + Phosphate | cytosol | - | k141_274_24 | -
Diacylglycerol kinase (n-C14:0) | 1,2-Diacyl-sn-glycerol (ditetradecanoyl, n-C14:0) + ATP → ADP + H+ + 1,2-ditetradecanoyl-sn-glycerol 3-phosphate | cytosol | - | k141_231_18 | -
CDP-Diacylglycerol pyrophostatase (n-C16:0) | CDP-1,2-dihexadecanoylglycerol + H2O → CMP + 2 H+ + 1,2-dihexadecanoyl-sn-glycerol 3-phosphate | cytosol | 3.6.1.26 | k141_3_20 | -
CDP-diacylglycerol synthetase (n-C16:0) | CTP + H+ + 1,2-dihexadecanoyl-sn-glycerol 3-phosphate → CDP-1,2-dihexadecanoylglycerol + Diphosphate | cytosol | 2.7.7.41 | k141_1_3 or k141_31_41 | -
Phosphatidate phosphatase (n-C16:0) | H2O + 1,2-dihexadecanoyl-sn-glycerol 3-phosphate → 1,2-Diacyl-sn-glycerol (dihexadecanoyl, n-C16:0) + Phosphate | cytosol | 3.1.3.4 | k141_274_24 | -
Diacylglycerol kinase (n-C16:0) | 1,2-Diacyl-sn-glycerol (dihexadecanoyl, n-C16:0) + ATP → ADP + H+ + 1,2-dihexadecanoyl-sn-glycerol 3-phosphate | cytosol | 2.7.1.107 | k141_185_5 or k141_231_18 | -
CDP-Diacylglycerol pyrophostatase (n-C18:0) | CDP-1,2-dioctadecanoylglycerol + H2O → CMP + 2 H+ + 1,2-dioctadecanoyl-sn-glycerol 3-phosphate | cytosol | 3.6.1.26 | k141_3_20 | -
CDP-diacylglycerol synthetase (n-C18:0) | CTP + H+ + 1,2-dioctadecanoyl-sn-glycerol 3-phosphate → CDP-1,2-dioctadecanoylglycerol + Diphosphate | cytosol | 2.7.7.41 | k141_1_3 or k141_31_41 | -
Phosphatidate phosphatase (n-C18:0) | H2O + 1,2-dioctadecanoyl-sn-glycerol 3-phosphate → 1,2-Diacyl-sn-glycerol (dioctadecanoyl, n-C18:0) + Phosphate | cytosol | - | k141_274_24 | -
Diacylglycerol kinase (n-C18:0) | 1,2-Diacyl-sn-glycerol (dioctadecanoyl, n-C18:0) + ATP → ADP + H+ + 1,2-dioctadecanoyl-sn-glycerol 3-phosphate | cytosol | - | k141_231_18 | -
CDP-Diacylglycerol pyrophostatase (n-C18:1) | CDP-1,2-dioctadec-11-enoylglycerol + H2O → CMP + 2 H+ + 1,2-dioctadec-11-enoyl-sn-glycerol 3-phosphate | cytosol | 3.6.1.26 | k141_3_20 | -
CDP-diacylglycerol synthetase (n-C18:1) | CTP + H+ + 1,2-dioctadec-11-enoyl-sn-glycerol 3-phosphate → CDP-1,2-dioctadec-11-enoylglycerol + Diphosphate | cytosol | 2.7.7.41 | k141_1_3 or k141_31_41 | -
Phosphatidate phosphatase (n-C18:1) | H2O + 1,2-dioctadec-11-enoyl-sn-glycerol 3-phosphate → 1,2-Diacyl-sn-glycerol (dioctadec-11-enoyl, n-C18:1) + Phosphate | cytosol | - | k141_274_24 | -
Diacylglycerol kinase (n-C18:1) | 1,2-Diacyl-sn-glycerol (dioctadec-11-enoyl, n-C18:1) + ATP → ADP + H+ + 1,2-dioctadec-11-enoyl-sn-glycerol 3-phosphate | cytosol | - | k141_231_18 | -

Subsystem: Glycerophospholipid metabolism